Pathway: Sulfur cycle - Natrarchaeobaculum aegyptiacum
KEGG pathway naj01320
Organism: Natrarchaeobaculum aegyptiacum (Prokaryotes > Archaea > Methanobacteriota > Natrarchaeobaculum)
Projected from a reference pathway through KEGG orthologs, so not all of it need apply to this organism.
Class: Pathway map

Sulfur is one of the six most common chemical elements CHNOPS that constitute living organisms. This map shows a biogeochemical cycle of sulfur compounds and how different microorganisms are responsible for chemical transformations under different environments including atmospheric, hydrospheric and lithospheric environments. Details of chemical reactions and responsible enzymes are shown in map00920 for Sulfur metabolism. Here chemical transformations are represented by KEGG modules, including sulfur reduction from elemental sulfur to hydrogen sulfide by sulfur-reducing bacteria and archaea, sulfide oxidation from hydrogen sulfide to elemental sulfur by sulfur-oxidizing phototrophs, sulfur oxidataion from thiosulfate to sulfate by sulfur-oxidizing chemotrophs, dissimilatory sulfate reduction by sulfate-reducing bacteria and archaea, and assimilatory sulfate reduction by both prokaryotes and eukaryotes excluding animals.

Reactions:
3'-Phosphoadenylyl sulfate => Sulfite. Thioredoxin + 3'-Phosphoadenylyl sulfate <=> Thioredoxin disulfide + Sulfite + Adenosine 3',5'-bisphosphate (R02021, EC 1.8.4.8). Catalysed by phosphoadenosine phosphosulfate reductase: B1756_00310, B1756_01060.
Hydrogen sulfide => L-Cysteine. O-Acetyl-L-serine + Hydrogen sulfide <=> L-Cysteine + Acetate (R00897, EC 2.5.1.47). Catalysed by cysteine synthase: B1756_18180.
Links Hydrogen sulfide and Sulfur. Hydrogen sulfide + NAD+ <=> Sulfur + NADH + H+ (R10419, EC 1.8.1.18). Catalysed by CoA-dependent NAD(P)H sulfur oxidoreductase: B1756_15865.
Links Hydrogen sulfide and Sulfur. Hydrogen sulfide + NADP+ <=> Sulfur + NADPH + H+ (R10438, EC 1.8.1.18). Catalysed by CoA-dependent NAD(P)H sulfur oxidoreductase: B1756_15865.

Other genes on the map:
B1756_08820: hypothetical protein [K16937; EC 1.8.5.2]

Modules complete in this genome:
Cysteine biosynthesis, serine => cysteine (M00021)
Sulfur reduction, sulfur => sulfide (M00986)
